EMBL GEMs Lactobacillus sakei FAM18311, a genome-scale metabolic model of Lactobacillus sakei FAM18311: subsystems with one or two reactions
The model file names no subsystems; reactions are grouped by the subsystem or pathway that their identifiers have in BiGG, VMH, KEGG or MetaCyc, so a group may be only a fragment of its pathway.

PHAs Metabolism
- (R)-3-Hydroxyhexanoyl-[acyl-carrier protein] + CoA ⇌ Acyl carrier protein + (R)-Hydroxyhexanoyl-CoA in the cytosol. 3 Hydroxyacyl ACPCoA Transacylase, no gene assigned.
- 3-Oxohexanoyl-CoA + H+ + NADPH ⇌ NADP+ + (R)-Hydroxyhexanoyl-CoA in the cytosol. 3R  3 Hydroxyacyl CoANADP oxidoreductase (EC 1.1.1.36), no gene assigned.

Benzoate degradation
- CoA + 3-Oxoadipyl-CoA → Acetyl-CoA + Succinyl-CoA in the cytosol. 3-oxoadipyl-CoA thiolase (EC 2.3.1.174), encoded by WP_089535135.1.

Carbohydrate Metabolism
- (S)-2-Acetolactate + H+ → CO2 + R Acetoin in the cytosol. Acetolactate decarboxylase (EC 4.1.1.5), encoded by WP_076632500.1.

Nucleotides
- DAMP + DATP ⇌ 2 DADP in the cytosol. Adenylate kinase (d form), encoded by WP_025015993.1.
- CMP + CTP ⇌ 2 CDP in the cytosol. Adenylate kinase, no gene assigned.

Purine metabolism (De novo)
- 5-amino-1-(5-phospho-D-ribosyl)imidazole + ATP + CO2 + H2O → 5-amino-1-(5-phospho-D-ribosyl)imidazole-4-carboxylate + ADP + 2 H+ + Phosphate in the cytosol. Phosphoribosylaminoimidazole carboxylase  ATP dependent, encoded by WP_016264836.1 and WP_076632168.1.

Stickland Reaction
- 2-Oxoglutarate + D-Alanine ⇌ D-Glutamate + Pyruvate in the cytosol. D-alanine transaminase (EC 2.6.1.21), no gene assigned.

1 2 Propanediol Catabolism
- H+ + NADH + Propanal ⇌ NAD+ + 1-Propanol in the cytosol. Alcohol dehydrogenase Propanal (EC 1.1.1.202), no gene assigned.

Redox Metabolism
- Formaldehyde + H2O + NAD+ → Formate + 2 H+ + NADH in the cytosol. Aldehyde dehydrogenase  formaldehyde  NAD (EC 1.2.1.46), encoded by WP_076631858.1.

Urea cycle/amino group metabolism
- L-Arginine + H2O → Ornithine + Urea in the cytosol. Arginase (EC 3.5.3.1), no gene assigned.

ARG transport
- Ornithine [cytosol] + L-Arginine [extracellular space] ⇌ L-Arginine [cytosol] + Ornithine [extracellular space]. Arginine/ornithine antiporter, encoded by WP_011374083.1.

Alanine, aspartate and glutamate metabolism
- L-Aspartate + H+ → L-Alanine + CO2 in the cytosol. Aspartate 4-decarboxylase (EC 4.1.1.12), encoded by WP_011374016.1.

Starch and sucrose metabolism
- ATP + H2O + Cellobiose → ADP + D-Glucose 6-phosphate + D-Glucose + H+ in the cytosol. Beta-glucoside kinase, encoded by WP_076632452.1.
- H2O + Maltose → 2 D-Glucose in the cytosol. Alpha glucosidase (EC 3.2.1.20), encoded by WP_035146394.1.

Nitrogen metabolism
- ATP + CO2 + Ammonium ⇌ ADP + Carbamoyl phosphate + 2 H+ in the cytosol. Carbamate kinase (EC 2.7.2.2), encoded by WP_011374081.1.
- 3 Menaquinol 8 [cytosol] + 2 H+ [periplasm] + Nitrite [periplasm] → 3 Menaquinone 8 [cytosol] + 2 H2O [periplasm] + Ammonium [periplasm]. Nitrite Reductase (Menaquinole-8, periplasm), no gene assigned.

Cellulose Metabolism
- 2 H2O + Cellulose (n=6 repeating units) → 3 Cellobiose in the cytosol. Celluase, no gene assigned.

Other Amino Acid Metabolism
- Choline + NAD+ → Betaine aldehyde + H+ + NADH in the cytosol. Choline dehydrogenase (EC 1.1.1.1), encoded by WP_056947695.1.

Alternate Carbon and Nitrogen source, Amines and Polyamines Metabolism
- H2O + Choline sulfate → Choline + H+ + Sulfate in the cytosol. CHOLINE-SULFATASE-RXN (EC 3.1.6.6), no gene assigned.

Secondary transporters
- H+ [extracellular space] + Chorismate [extracellular space] ⇌ Chorismate [cytosol] + H+ [cytosol]. Chorismate transport inout via proton symport, no gene assigned.

Membrane bioenergetics
- 2 H+ [cytosol] + 0.5 O2 [cytosol] + Menaquinol 7 [cytosol] → H2O [cytosol] + 2 H+ [extracellular space] + Menaquinone 7 [cytosol]. Menaquinol oxidase  71 protons, no gene assigned.
- FMN + H+ + NADPH → NADP+ + Flavin mononucleotide reduced in the cytosol. FMN reductase  NADPH dependent, encoded by WP_035146643.1.

Purine metabolism
- ATP + Deoxyadenosine → ADP + DAMP + H+ in the cytosol. Deoxyadenosine kinase (EC 2.7.1.76), encoded by WP_025016181.1.
- Guanosine + H2O → Guanine + D-Ribose in the cytosol. Gnnuc (EC 3.2.2.8), encoded by WP_011374536.1.

Glycerolipid metabolism
- ATP + Dihydroxyacetone → ADP + Dihydroxyacetone phosphate + H+ in the cytosol. Dihydroxyacetone kinase (EC 2.7.1.29), encoded by WP_056948395.1.

Folate biosynthesis
- Dihydroneopterin → Glycolaldehyde + 2 Amino 4 hydroxy 6 hydroxymethyl 7 8 dihydropteridine in the cytosol. Dihydroneopterin aldolase, encoded by WP_076632432.1 or WP_082267794.1.
- Chorismate + Ammonium → 4-amino-4-deoxychorismate + H2O in the cytosol. PABB (EC 2.6.1.85), no gene assigned.

Phenylacetyl-CoA pathway
- CoA + 2 H2O + 1,2-Dihydroxy-1,2-dihydrophenylacetyl-CoA → (3S)-3-Hydroxyadipyl-CoA + Acetyl-CoA + H+ + H2 in the cytosol. 1,2-Dihydroxy-1,2-dihydrophenylacetyl-CoA Hydratase/Isomerase/Ketothiolase complex, no gene assigned.

Polyprenyl Metabolism
- Farnesyl diphosphate + 7 Isopentenyl diphosphate → 7 Diphosphate + All trans Decaprenyl diphosphate in the cytosol. Decaprenyl synthase (EC 2.5.1.91), no gene assigned.
- Isopentenyl diphosphate + All trans Decaprenyl diphosphate → Diphosphate + Undecaprenyl diphosphate in the cytosol. Undecaprenyl-diphosphate synthase, encoded by WP_011374957.1.

Fatty acid synthesis
- 3 H+ + Malonyl-[acyl-carrier protein] + 2 NADPH + Octadecanoyl-ACP (n-C18:0ACP) → Acyl carrier protein + CO2 + H2O + 2 NADP+ + Eicosanoyl-ACP (n-C20:0) in the cytosol. Fatty acid biosynthesis (n-C20:0), no gene assigned.

Fructose and mannose metabolism
- D-Fructose 1-phosphate ⇌ Dihydroxyacetone phosphate + D-Glyceraldehyde in the cytosol. D Fructose 1 phosphate D glyceraldehyde 3 phosphate lyase (EC 4.1.2.13), encoded by WP_011375222.1.
- NAD+ + D-Sorbitol → D-Fructose + H+ + NADH in the cytosol. D sorbitol dehydrogenase  D fructose producing (EC 1.1.1.15), encoded by WP_076631858.1.

Phosphate and sulfur
- Methanesulfonate + O2 + Flavin mononucleotide reduced → Formaldehyde + FMN + H+ + H2O + Sulfite in the cytosol. FmnRD dependent monooxygenase  methanesulfonate, no gene assigned.

Energy Metabolism
- 2 Fe3+ [extracellular space] + Ubiquinol [cytosol] → 2 Fe2+ [extracellular space] + 2 H+ [extracellular space] + Ubiquinone [cytosol]. Quinon:iron(III) oxidoreductase, no gene assigned.

Glycolysis
- FAD [cytosol] + D-Gluconate [periplasm] ⇌ FADH2 [cytosol] + 2-Dehydro-D-gluconate [periplasm]. GADktpp (EC 1.1.99.3), no gene assigned.

Galactose metabolism
- Alpha-D-Galactose 1-phosphate + H+ + UTP ⇌ Diphosphate + UDPgalactose in the cytosol. Galactose 1 phosphate uridylyltransferase (EC 2.7.7.64), encoded by WP_056948370.1.
- H2O + Raffinose → D-Galactose + Sucrose in the cytosol. Raffinose galactohydrolase (EC 3.2.1.22), encoded by WP_076632300.1.

One carbon pool by folate
- 5,6,7,8-Tetrahydrofolate + S Aminomethyldihydrolipoylprotein → 5,10-Methylenetetrahydrofolate + Ammonium + Dihydrolipolprotein in the cytosol. Glycine cleavage complex (EC 2.1.2.10), no gene assigned.

Glutamate metabolism
- ATP + L-Glutamate + Ammonium → ADP + L-Glutamine + H+ + Phosphate in the cytosol. Glutamine synthetase (EC 6.3.1.2), encoded by WP_016265390.1.

Glyoxylate Metabolism
- ATP + (R)-Glycerate → 3-Phospho-D-glycerate + ADP + H+ in the cytosol. Glycerate kinase (EC 2.7.1.31), encoded by WP_056948350.1.

Glyoxylate and dicarboxylate metabolism
- Glycolate + O2 → Glyoxylate + Hydrogen peroxide in the cytosol. Glycolate oxidase (EC 1.1.3.15), no gene assigned.

Calvin cycle/Pentose phosphate pathway
- (R)-S-Lactoylglutathione ⇌ Reduced glutathione + Methylglyoxal in the cytosol. Glyoxalase I; Ni-dependent (EC 4.4.1.5), no gene assigned.

Central Metabolism
- Myo-Inositol + NAD+ → H+ + NADH + 2-Inosose in the cytosol. Inositol 2-dehydrogenase (EC 1.1.1.18), encoded by WP_076632279.1.
- ATP + Phosphate + Pyruvate → AMP + H+ + Phosphoenolpyruvate + Diphosphate in the cytosol. Pyruvate,phosphate dikinase. (EC 2.7.9.1), encoded by WP_076632246.1.

Anaplerotic Reactions
- L-Malate + NAD+ → CO2 + NADH + Pyruvate in the cytosol. Malic enzyme (NAD) (EC 1.1.1.39), encoded by WP_016264693.1.
- H2O + Diphosphate → H+ + 2 Phosphate in the cytosol. Inorganic diphosphatase (EC 3.6.1.1), encoded by WP_011374092.1 or WP_011374673.1.

Vitamins and Cofactor Biosynthesis
- FADH2 + H+ + 5,10-Methylenetetrahydrofolate → 5-Methyltetrahydrofolate + FAD in the cytosol. 5,10-methylenetetrahydrofolate reductase (FADH2) (EC 1.7.99.5), no gene assigned.
- D-4'-Phosphopantothenate + CTP + L-Cysteine → N-((R)-4-Phosphopantothenoyl)-L-cysteine + CDP + H+ + Phosphate in the cytosol. Phosphopantothenate-cysteine ligase (EC 6.3.2.5), encoded by WP_011374396.1.

Nicotinate and nicotinamide metabolism
- H+ + Nicotinate + 5-Phospho-alpha-D-ribose 1-diphosphate → Nicotinate D-ribonucleotide + Diphosphate in the cytosol. NAPRTase (EC 2.4.2.11), encoded by WP_011375264.1.

Histidine metabolism
- H2O + N-Formyl-L-glutamate → Formate + L-Glutamate + 2 H+ in the cytosol. N-Formyl-L-glutamate amidohydrolase (EC 3.5.1.68), no gene assigned.
- ATP + Alpha-D-Ribose 5-phosphate ⇌ AMP + H+ + 5-Phospho-alpha-D-ribose 1-diphosphate in the cytosol. Phosphoribosylpyrophosphate synthetase (EC 2.7.6.1), encoded by WP_011375338.1.

Biomass and maintenance functions
- ATP + H2O → ADP + H+ + Phosphate in the cytosol. Nucleoside-triphosphatase (ATP) (EC 3.6.4.9), encoded by WP_011374402.1 or WP_016265325.1 or WP_056947578.1.
- ATP + H2O → ADP + H+ + Phosphate in the cytosol. ATP maintenance requirement (EC 3.6.1.15, 3.6.1.3, 3.6.1.5), spontaneous (no gene).

Phenylalanine metabolism
- H2 + O2 + Phenylacetyl-CoA → 1,2-Dihydroxy-1,2-dihydrophenylacetyl-CoA in the cytosol. Phenylacetyl-CoA oxygenase/reductase, no gene assigned.

Amino Acid Metabolism
- Glyceraldehyde 3-phosphate + L-Glutamine + Alpha-D-Ribose 5-phosphate → L-Glutamate + H+ + 3 H2O + Phosphate + Pyridoxal 5'-phosphate in the cytosol. Pyridoxal-5-phosphate synthase, no gene assigned.

Pyridoxine Metabolism
- 2 Hydrogen peroxide + Pyridoxamine → 2 H2O + Ammonium + 0.5 O2 + Pyridoxal in the cytosol. Pyridoxal oxidase (EC 1.4.3.5), no gene assigned.

Raffinose Metabolism
- H2O + Raffinose → D-Fructose + Melibiose in the cytosol. Raffinose hydrolyzing enzyme (EC 3.2.1.26), encoded by WP_056946916.1.

Pentose and glucuronate interconversions
- ATP + D-Ribulose → ADP + H+ + D-Ribulose 5-phosphate in the cytosol. RBK Dr (EC 2.7.1.16, 2.7.1.47), no gene assigned.

Glycine, serine, alanine, and threonine metabolism
- L-Allo-threonine → Acetaldehyde + Glycine in the cytosol. L-allo-Threonine Aldolase (EC 4.1.2.5), encoded by WP_076981377.1.
- L-Threonine → Acetaldehyde + Glycine in the cytosol. Threonine aldolase (EC 4.1.2.5), encoded by WP_076981377.1.

Thiamine metabolism
- H2O + Thiamin → 4-Amino-5-hydroxymethyl-2-methylpyrimidine + 4-Methyl-5-(2-hydroxyethyl)-thiazole + H+ in the cytosol. Thiaminase (EC 3.5.99.2), encoded by WP_011374795.1.

Tryptophan metabolism
- 2-Oxoglutarate + L-Tryptophan ⇌ L-Glutamate + Indolepyruvate in the cytosol. Tryptophan transaminase (EC 2.6.1.27), encoded by WP_056947212.1.

Sulfur metabolism
- 2 Reduced glutathione + Thiosulfate ⇌ Oxidized glutathione + Hydrogen sulfide + Sulfite in the cytosol. Thiosulfate Reductase (EC 2.8.1.3), no gene assigned.

Aminosugar metabolism
- H2O + UDP-N-acetyl-D-glucosamine → N-Acetyl-D-mannosamine + H+ + UDP in the cytosol. UDP-N-acetyl-D-glucosamine 2-epimerase (Hydrolysis) (EC 5.1.3.7), encoded by WP_089535181.1.